# Cardiolipin Biosynthesis CL(18:0/18:0/22:6(4Z,7Z,10Z,13Z,16Z,19Z)/18:1(11Z)) (SMP0093562, PW094583)

Organism: Rattus norvegicus
Category: Metabolic

## Summary
Cardiolipin (CL) is an important component of the inner mitochondrial membrane where it constitutes about 20% of the total lipid composition. It is essential for the optimal function of numerous enzymes that are involved in mitochondrial energy metabolism (Wikipedia). Cardiolipin biosynthesis occurs mainly in the mitochondria, but there also exists an alternative synthesis route for CDP-diacylglycerol that takes place in the endoplasmic reticulum. This second route may supplement this pathway. All membrane-localized enzymes are coloured dark green in the image. First, dihydroxyacetone phosphate (or glycerone phosphate) from glycolysis is used by the cytosolic enzyme glycerol-3-phosphate dehydrogenase [NAD(+)] to synthesize sn-glycerol 3-phosphate. Second, the mitochondrial outer membrane enzyme glycerol-3-phosphate acyltransferase esterifies an acyl-group to the sn-1 position of sn-glycerol 3-phosphate to form 1-acyl-sn-glycerol 3-phosphate (lysophosphatidic acid or LPA). Third, the enzyme 1-acyl-sn-glycerol-3-phosphate acyltransferase converts LPA into phosphatidic acid (PA or 1,2-diacyl-sn-glycerol 3-phosphate) by esterifying an acyl-group to the sn-2 position of the glycerol backbone. PA is then transferred to the inner mitochondrial membrane to continue cardiolipin synthesis. Fourth, magnesium-dependent phosphatidate cytidylyltransferase catalyzes the conversion of PA into CDP-diacylglycerol. Fifth, CDP-diacylglycerol--glycerol-3-phosphate 3-phosphatidyltransferase synthesizes phosphatidylglycerophosphate (PGP). Sixth, phosphatidylglycerophosphatase and protein-tyrosine phosphatase dephosphorylates PGP to form phosphatidylglycerol (PG). Last, cardiolipin synthase catalyzes the synthesis of cardiolipin by transferring a phosphatidyl group from a second CDP-diacylglycerol to PG. It requires a divalent metal cation cofactor.

## Reactions and transport
1. NADH + Dihydroxyacetone phosphate + Hydrogen Ion => NAD + Glycerol 3-phosphate; catalyst: Glycerol-3-phosphate dehydrogenase [NAD(+)], cytoplasmic (Gpd1l)
2. Stearoyl-CoA + Glycerol 3-phosphate => Coenzyme A + LPA(18:0/0:0); catalyst: Glycerol-3-phosphate acyltransferase 2, mitochondrial (Gpat2)
3. Stearoyl-CoA + LPA(18:0/0:0) => Coenzyme A + PA(18:0/18:0); catalyst: 1-acylglycerol-3-phosphate O-acyltransferase 1
4. Transport: PA(18:0/18:0) [Mitochondrial Outer Membrane] => PA(18:0/18:0) [Mitochondrial Inner Membrane]
5. Cytidine triphosphate + PA(18:0/18:0) => Pyrophosphate + CDP-DG(18:0/18:0); catalyst: Phosphatidate cytidylyltransferase (Cds2); EC 2.7.7.41
6. CDP-DG(18:0/18:0) + Glycerol 3-phosphate => Cytidine monophosphate + PGP(18:0/18:0); catalyst: CDP-diacylglycerol--glycerol-3-phosphate 3-phosphatidyltransferase (Pgs1); EC 2.7.8.5
7. Water + PGP(18:0/18:0) => PG(18:0/18:0) + Phosphate; catalyst: Phosphatidylglycerophosphatase and protein-tyrosine phosphatase 1 (Ptpmt1)
8. CDP-DG(22:6(4Z,7Z,10Z,13Z,16Z,19Z)/18:1(11Z)) + PG(18:0/18:0) => Cytidine monophosphate + CL(18:0/18:0/22:6(4Z,7Z,10Z,13Z,16Z,19Z)/18:1(11Z)); catalyst: Cardiolipin synthase (CMP-forming) (Crls1)

## Linked pathways
Glycolysis via Dihydroxyacetone phosphate

## Proteins
Phosphatidate cytidylyltransferase (Cds2, G3V8W2); Phosphatidylglycerophosphatase and protein-tyrosine phosphatase 1 (Ptpmt1, G3V7B6); CDP-diacylglycerol--glycerol-3-phosphate 3-phosphatidyltransferase (Pgs1, D4A5W8); Cardiolipin synthase (CMP-forming) (Crls1, Q5U2V5); Glycerol-3-phosphate dehydrogenase [NAD(+)] (Gpd1l, D3ZAP9); Glycerol-3-phosphate acyltransferase 2, mitochondrial (Gpat2, D3ZI76); 1-acylglycerol-3-phosphate O-acyltransferase 1

## Metabolites
CDP-DG(18:0/18:0); CDP-DG(22:6(4Z,7Z,10Z,13Z,16Z,19Z)/18:1(11Z)); CL(18:0/18:0/22:6(4Z,7Z,10Z,13Z,16Z,19Z)/18:1(11Z)); Coenzyme A; Cytidine monophosphate; Cytidine triphosphate; Dihydroxyacetone phosphate; Glycerol 3-phosphate; Hydrogen Ion; LPA(18:0/0:0); NAD; NADH; PA(18:0/18:0); PG(18:0/18:0); PGP(18:0/18:0); Phosphate; Pyrophosphate; Stearoyl-CoA; Water